# Metabolic pathways - Pseudomonas aeruginosa PA38182 (part 10 of 10)
KEGG pathway paeu01100
Organism: Pseudomonas aeruginosa PA38182 (Prokaryotes > Bacteria > other Gammaproteobacteria > Pseudomonas)
Projected from a reference pathway through KEGG orthologs, so not all of it need apply to this organism.
Only part of this genome's gene assignments is listed here.

Further reactions
* 2-Keto-D-gluconic acid <=> D-Gluconic acid. D-Gluconic acid + FAD <=> 2-Keto-D-gluconic acid + FADH2 (R01741, EC 1.1.99.3). Catalysed by gluconate 2-dehydrogenase alpha chain: BN889_02472; gluconate 2-dehydrogenase gamma chain: BN889_02471.
* O-Acetyl-L-homoserine <=> L-Homoserine. Acetyl-CoA + L-Homoserine <=> CoA + O-Acetyl-L-homoserine (R01776, EC 2.3.1.31). Catalysed by homoserine O-acetyltransferase/O-succinyltransferase: metX.
* Quinate <=> 3-Dehydroquinate. Quinate + NAD+ <=> 3-Dehydroquinate + NADH + H+ (R01872, EC 1.1.1.24). Catalysed by quinate/shikimate dehydrogenase (NAD+): BN889_00293.
* O-Acetyl-L-homoserine <=> L-Homocysteine. O-Acetyl-L-homoserine + Thiosulfate + Thioredoxin + H+ <=> L-Homocysteine + Sulfite + Thioredoxin disulfide + Acetate (R02026). Catalysed by O-acetylhomoserine (thiol)-lyase: metY.
* Imidazole-4-acetaldehyde <=> Imidazole-4-acetate. Imidazole-4-acetaldehyde + NAD+ + H2O <=> Imidazole-4-acetate + NADH + H+ (R04065, EC 1.2.1.3). Catalysed by aldehyde dehydrogenase (NAD+): BN889_03191.
* N-Methylhistamine <=> Methylimidazole acetaldehyde. N-Methylhistamine + H2O + Oxygen <=> Methylimidazole acetaldehyde + Ammonia + Hydrogen peroxide (R04674, EC 1.4.3.4). Catalysed by monoamine oxidase: BN889_00490.
* Nicotinamide-beta-riboside <=> Nicotinamide D-ribonucleotide. Nicotinamide D-ribonucleotide + H2O <=> Nicotinamide-beta-riboside + Orthophosphate (R02323, EC 3.1.3.5). Catalysed by 5'/3'-nucleotidase: surE.
* Nicotinamide D-ribonucleotide <=> NAD+. NAD+ + H2O <=> AMP + Nicotinamide D-ribonucleotide (R00103, EC 3.6.1.22, 3.6.1.9). Catalysed by NAD+ diphosphatase: nudC; nucleoside triphosphate diphosphatase: mazG.
* Nicotinamide D-ribonucleotide <=> NAD+. ATP + Nicotinamide D-ribonucleotide <=> Diphosphate + NAD+ (R00137, EC 2.7.7.18). Catalysed by nicotinate-nucleotide adenylyltransferase: nadD, BN889_05452.
* Nicotinamide D-ribonucleotide <=> Nicotinate D-ribonucleotide. Nicotinamide D-ribonucleotide + H2O <=> Nicotinate D-ribonucleotide + Ammonia (R02322, EC 3.5.1.42). Catalysed by nicotinamide-nucleotide amidase: BN889_02346, BN889_04006.
* Deoxyuridine <=> dUMP. dUMP + H2O <=> Deoxyuridine + Orthophosphate (R02102, EC 3.1.3.5). Catalysed by 5'/3'-nucleotidase: surE.
* Deoxyuridine <=> Uracil. Deoxyuridine + Orthophosphate <=> Uracil + 2-Deoxy-D-ribose 1-phosphate (R02484, EC 2.4.2.4). Catalysed by thymidine phosphorylase: BN889_06941.
* (R)-S-Lactoylglutathione <=> Methylglyoxal. (R)-S-Lactoylglutathione <=> Glutathione + Methylglyoxal (R02530, EC 4.4.1.5). Catalysed by lactoylglutathione lyase: gloA2_1 (BN889_03892), gloA3_2 (BN889_05679), gloA2_2 (BN889_06407).
* 2-Keto-D-gluconic acid <=> 6-Phospho-2-dehydro-D-gluconate. ATP + 2-Keto-D-gluconic acid <=> ADP + 6-Phospho-2-dehydro-D-gluconate (R02658, EC 2.7.1.13). Catalysed by dehydrogluconokinase: BN889_02468.
* 6-Phospho-2-dehydro-D-gluconate <=> 6-Phospho-D-gluconate. 6-Phospho-D-gluconate + NAD+ <=> 6-Phospho-2-dehydro-D-gluconate + NADH + H+ (R02032, EC 1.1.1.43). Catalysed by phosphogluconate 2-dehydrogenase: BN889_02470.
* 6-Phospho-2-dehydro-D-gluconate <=> 6-Phospho-D-gluconate. 6-Phospho-D-gluconate + NADP+ <=> 6-Phospho-2-dehydro-D-gluconate + NADPH + H+ (R02034, EC 1.1.1.43). Catalysed by phosphogluconate 2-dehydrogenase: BN889_02470.
* beta-D-Fructose 6-phosphate <=> alpha-D-Glucose 6-phosphate. alpha-D-Glucose 6-phosphate <=> beta-D-Fructose 6-phosphate (R02740, EC 5.3.1.9). Catalysed by glucose-6-phosphate isomerase: pgi.
* 2-Deoxy-D-ribose 5-phosphate <=> Deoxyribose. 2-Deoxy-D-ribose 5-phosphate + ADP <=> Deoxyribose + ATP (R02750, EC 2.7.1.15). Catalysed by ribokinase: rbsK.
* 3-Oxoacyl-[acyl-carrier protein] <=> (3R)-3-Hydroxyacyl-[acyl-carrier protein]. (3R)-3-Hydroxyacyl-[acyl-carrier protein] + NADP+ <=> 3-Oxoacyl-[acyl-carrier protein] + NADPH + H+ (R02767, EC 1.1.1.100). Catalysed by 3-oxoacyl-[acyl-carrier protein] reductase: fabG_1, BN889_01561, fabG_2, BN889_04539, fabG_3, fabG_4, BN889_06139.
* (3R)-3-Hydroxyacyl-[acyl-carrier protein] <=> trans-2,3-Dehydroacyl-[acyl-carrier protein]. (3R)-3-Hydroxyacyl-[acyl-carrier protein] <=> trans-2,3-Dehydroacyl-[acyl-carrier protein] + H2O (R10208, EC 4.2.1.59). Catalysed by 3-hydroxyacyl-[acyl-carrier protein] dehydratase / trans-2-decenoyl-[acyl-carrier protein] isomerase: fabA; 3-hydroxyacyl-[acyl-carrier-protein] dehydratase: fabZ.
* UDP-N-acetylmuramoyl-L-alanine <=> UDP-N-acetylmuramoyl-L-alanyl-D-glutamate. ATP + UDP-N-acetylmuramoyl-L-alanine + D-Glutamate <=> ADP + Orthophosphate + UDP-N-acetylmuramoyl-L-alanyl-D-glutamate (R02783, EC 6.3.2.9). Catalysed by UDP-N-acetylmuramoylalanine--D-glutamate ligase: murD (BN889_04908).
* UDP-N-acetylmuramoyl-L-alanyl-gamma-D-glutamyl-L-lysine <=> UDPMurNAc(oyl-L-Ala-D-gamma-Glu-L-Lys-D-Ala-D-Ala). ATP + UDP-N-acetylmuramoyl-L-alanyl-gamma-D-glutamyl-L-lysine + D-Alanyl-D-alanine <=> ADP + Orthophosphate + UDPMurNAc(oyl-L-Ala-D-gamma-Glu-L-Lys-D-Ala-D-Ala) (R04573, EC 6.3.2.10). Catalysed by UDP-N-acetylmuramoyl-tripeptide--D-alanyl-D-alanine ligase: murF.
* UDPMurNAc(oyl-L-Ala-D-gamma-Glu-L-Lys-D-Ala-D-Ala) <=> MurAc(oyl-L-Ala-D-gamma-Glu-L-Lys-D-Ala-D-Ala)-diphospho-undecaprenol. UDPMurNAc(oyl-L-Ala-D-gamma-Glu-L-Lys-D-Ala-D-Ala) + di-trans,poly-cis-Undecaprenyl phosphate <=> UMP + MurAc(oyl-L-Ala-D-gamma-Glu-L-Lys-D-Ala-D-Ala)-diphospho-undecaprenol (R05629, EC 2.7.8.13). Catalysed by phospho-N-acetylmuramoyl-pentapeptide-transferase: mraY.
* MurAc(oyl-L-Ala-D-gamma-Glu-L-Lys-D-Ala-D-Ala)-diphospho-undecaprenol <=> Undecaprenyl-diphospho-N-acetylmuramoyl-(N-acetylglucosamine)-L-alanyl-gamma-D-glutamyl-L-lysyl-D-alanyl-D-alanine. MurAc(oyl-L-Ala-D-gamma-Glu-L-Lys-D-Ala-D-Ala)-diphospho-undecaprenol + UDP-N-acetyl-alpha-D-glucosamine <=> Undecaprenyl-diphospho-N-acetylmuramoyl-(N-acetylglucosamine)-L-alanyl-gamma-D-glutamyl-L-lysyl-D-alanyl-D-alanine + UDP (R05662, EC 2.4.1.227). Catalysed by UDP-N-acetylglucosamine--N-acetylmuramyl-(pentapeptide) pyrophosphoryl-undecaprenol N-acetylglucosamine transferase: murG.
* XTP <=> Xanthosine 5'-phosphate. XTP + H2O <=> Xanthosine 5'-phosphate + Diphosphate (R02720, EC 3.6.1.66). Catalysed by XTP/dITP diphosphohydrolase: BN889_00453.
* 5-Hydroxyindoleacetaldehyde <=> Serotonin. Serotonin + H2O + Oxygen <=> 5-Hydroxyindoleacetaldehyde + Ammonia + Hydrogen peroxide (R02908, EC 1.4.3.4). Catalysed by monoamine oxidase: BN889_00490.
* Pantetheine <=> Pantetheine 4'-phosphate. ATP + Pantetheine <=> ADP + Pantetheine 4'-phosphate (R02971, EC 2.7.1.33). Catalysed by type III pantothenate kinase: BN889_04762.
* UDP-N-acetylmuramoyl-L-alanine <=> UDP-N-acetylmuramate. ATP + UDP-N-acetylmuramate + L-Alanine <=> ADP + Orthophosphate + UDP-N-acetylmuramoyl-L-alanine (R03193, EC 6.3.2.8). Catalysed by UDP-N-acetylmuramate--alanine ligase: murC (BN889_04904).
* 4-Trimethylammoniobutanal <=> 4-Trimethylammoniobutanoate. 4-Trimethylammoniobutanal + NAD+ + H2O <=> 4-Trimethylammoniobutanoate + NADH + H+ (R03283, EC 1.2.1.3). Catalysed by aldehyde dehydrogenase (NAD+): BN889_03191.
* 3-Hydroxyphenylacetate <=> 3,4-Dihydroxyphenylacetate. 3-Hydroxyphenylacetate + Oxygen + NADH + H+ <=> 3,4-Dihydroxyphenylacetate + NAD+ + H2O (R03299, EC 1.14.14.9). Catalysed by 4-hydroxyphenylacetate 3-monooxygenase: hpaB; flavin reductase (NADH): hpaC.
* 2-Carboxy-2,5-dihydro-5-oxofuran-2-acetate <=> 3-Carboxy-cis,cis-muconate (R03307, EC 5.5.1.2). Catalysed by 3-carboxy-cis,cis-muconate cycloisomerase: pcaB (BN889_00278).
* 3-Carboxy-cis,cis-muconate <=> 3,4-Dihydroxybenzoate. 3,4-Dihydroxybenzoate + Oxygen <=> 3-Carboxy-cis,cis-muconate (R01631, EC 1.13.11.3). Catalysed by protocatechuate 3,4-dioxygenase, alpha subunit: pcaG (BN889_00207); protocatechuate 3,4-dioxygenase, beta subunit: pcaH (BN889_00206).
* 2-Carboxy-2,5-dihydro-5-oxofuran-2-acetate <=> 2-Oxo-2,3-dihydrofuran-5-acetate. 2-Carboxy-2,5-dihydro-5-oxofuran-2-acetate <=> 2-Oxo-2,3-dihydrofuran-5-acetate + CO2 (R03470, EC 4.1.1.44). Catalysed by 4-carboxymuconolactone decarboxylase: pcaC (BN889_00280), BN889_06171.
* 3'-AMP <=> Adenosine. 3'-AMP + H2O <=> Adenosine + Orthophosphate (R01562, EC 3.1.3.6). Catalysed by 5'/3'-nucleotidase: surE.
* 3'-UMP <=> Uridine. 3'-UMP + H2O <=> Uridine + Orthophosphate (R01877, EC 3.1.3.6). Catalysed by 5'/3'-nucleotidase: surE.
* Cyanate <=> Carbamate. Cyanate + H+ + HCO3- <=> CO2 + Carbamate (R03546, EC 4.2.1.104). Catalysed by cyanate lyase: cynS (BN889_02241).
* Carbamate <=> Carbamoyl phosphate. ATP + Carbamate <=> ADP + Carbamoyl phosphate (R01395, EC 2.7.2.2, 6.3.5.5). Catalysed by carbamate kinase: arcC_1; carbamoyl-phosphate synthase large subunit: carB; carbamoyl-phosphate synthase small subunit: BN889_05298.
* Hydrogen selenide <=> Selenophosphoric acid. ATP + Hydrogen selenide + H2O <=> AMP + Selenophosphoric acid + Orthophosphate (R03595, EC 2.7.9.3). Catalysed by selenide, water dikinase: selD (BN889_01757).
* Glutaminyl-tRNA <=> L-Glutamine. ATP + L-Glutamine + tRNA(Gln) <=> AMP + Diphosphate + Glutaminyl-tRNA (R03652, EC 6.1.1.18). Catalysed by glutaminyl-tRNA synthetase: glnS (BN889_01921).
* Aminoacetone <=> Methylglyoxal. Aminoacetone + H2O + Oxygen <=> Methylglyoxal + Ammonia + Hydrogen peroxide (R02529, EC 1.4.3.4). Catalysed by monoamine oxidase: BN889_00490.
* Phylloquinone <=> Phylloquinol. Phylloquinone + NADH + H+ <=> Phylloquinol + NAD+ (R03816, EC 1.6.5.2). Catalysed by NAD(P)H dehydrogenase (quinone): BN889_00881, BN889_01304, BN889_01305, BN889_05520; NAD(P)H dehydrogenase (quinone): wrbA.
* Glutaminyl-tRNA <=> L-Glutamyl-tRNA(Gln). Glutaminyl-tRNA + L-Glutamate + Orthophosphate + ADP <=> L-Glutamyl-tRNA(Gln) + L-Glutamine + ATP + H2O (R03905, EC 6.3.5.7). Catalysed by aspartyl-tRNA(Asn)/glutamyl-tRNA(Gln) amidotransferase subunit A: gatA (BN889_06168); aspartyl-tRNA(Asn)/glutamyl-tRNA(Gln) amidotransferase subunit B: BN889_06169; aspartyl-tRNA(Asn)/glutamyl-tRNA(Gln) amidotransferase subunit C: gatC (BN889_06167).
* 3'-CMP <=> Cytidine. 3'-CMP + H2O <=> Cytidine + Orthophosphate (R02370, EC 3.1.3.6). Catalysed by 5'/3'-nucleotidase: surE.
* 2-Hydroxyglutarate <=> 2-Hydroxyglutaryl-CoA. Acetyl-CoA + 2-Hydroxyglutarate <=> Acetate + 2-Hydroxyglutaryl-CoA (R04000, EC 2.8.3.12). Catalysed by glutaconate CoA-transferase, subunit A: BN889_00274; glutaconate CoA-transferase, subunit B: BN889_00275.
* 3-Hydroxyisovaleryl-CoA <=> 3-Methylcrotonyl-CoA. 3-Hydroxyisovaleryl-CoA <=> 3-Methylcrotonyl-CoA + H2O (R04137, EC 4.2.1.17). Catalysed by enoyl-CoA hydratase: BN889_01743, BN889_03975; 3-hydroxyacyl-CoA dehydrogenase / enoyl-CoA hydratase / 3-hydroxybutyryl-CoA epimerase: BN889_01861; 3-hydroxyacyl-CoA dehydrogenase / enoyl-CoA hydratase / 3-hydroxybutyryl-CoA epimerase / enoyl-CoA isomerase: fadB_1.
* 2-Aminoethylphosphonate <=> Phosphonoacetaldehyde. 2-Aminoethylphosphonate + Pyruvate <=> Phosphonoacetaldehyde + L-Alanine (R04152, EC 2.6.1.37). Catalysed by 2-aminoethylphosphonate-pyruvate transaminase: phnW (BN889_01412).
* (2S,3S)-3-Hydroxy-2-methylbutanoyl-CoA <=> 2-Methylacetoacetyl-CoA. (2S,3S)-3-Hydroxy-2-methylbutanoyl-CoA + NAD+ <=> 2-Methylacetoacetyl-CoA + NADH + H+ (R04203, EC 1.1.1.35). Catalysed by 3-hydroxyacyl-CoA dehydrogenase / enoyl-CoA hydratase / 3-hydroxybutyryl-CoA epimerase: BN889_01861; 3-hydroxyacyl-CoA dehydrogenase / enoyl-CoA hydratase / 3-hydroxybutyryl-CoA epimerase / enoyl-CoA isomerase: fadB_1.
* (2S,3S)-3-Hydroxy-2-methylbutanoyl-CoA <=> 2-Methylbut-2-enoyl-CoA. (2S,3S)-3-Hydroxy-2-methylbutanoyl-CoA <=> 2-Methylbut-2-enoyl-CoA + H2O (R04204, EC 4.2.1.17). Catalysed by enoyl-CoA hydratase: BN889_01743, BN889_03975; 3-hydroxyacyl-CoA dehydrogenase / enoyl-CoA hydratase / 3-hydroxybutyryl-CoA epimerase: BN889_01861; 3-hydroxyacyl-CoA dehydrogenase / enoyl-CoA hydratase / 3-hydroxybutyryl-CoA epimerase / enoyl-CoA isomerase: fadB_1.
* 2-Methylbut-2-enoyl-CoA <=> (S)-2-Methylbutanoyl-CoA. (S)-2-Methylbutanoyl-CoA + Acceptor <=> 2-Methylbut-2-enoyl-CoA + Reduced acceptor (R03172, EC 1.3.8.1, 1.3.8.7). Catalysed by butyryl-CoA dehydrogenase: BN889_02785; acyl-CoA dehydrogenase: acd, BN889_01640, BN889_02783, BN889_04930, BN889_05525, BN889_05541, BN889_06516.
* trans-3-Hydroxy-L-proline <=> 1-Pyrroline-2-carboxylate. trans-3-Hydroxy-L-proline <=> 1-Pyrroline-2-carboxylate + H2O (R04374, EC 4.2.1.77). Catalysed by trans-L-3-hydroxyproline dehydratase: BN889_01334.
* O-1-Alk-1-enyl-2-acyl-sn-glycero-3-phosphoethanolamine <=> 1-Alkenyl-2-acylglycerol. O-1-Alk-1-enyl-2-acyl-sn-glycero-3-phosphoethanolamine + H2O <=> 1-Alkenyl-2-acylglycerol + Ethanolamine phosphate (R07381, EC 3.1.4.3). Catalysed by phospholipase C: plcH_1, plcH_2, plcN.
* 5-Hydroxyindoleacetaldehyde <=> 5-Hydroxyindoleacetate. 5-Hydroxyindoleacetaldehyde + NAD+ + H2O <=> 5-Hydroxyindoleacetate + H+ + NADH (R04903, EC 1.2.1.3). Catalysed by aldehyde dehydrogenase (NAD+): BN889_03191.
* 5-Hydroxykynurenamine <=> 4,6-Dihydroxyquinoline. 5-Hydroxykynurenamine + H2O + Oxygen <=> 4,6-Dihydroxyquinoline + Ammonia + Hydrogen peroxide + H2O (R04908, EC 1.4.3.4). Catalysed by monoamine oxidase: BN889_00490.
* Se-Methyl-L-selenocysteine <=> Methaneselenol. Se-Methyl-L-selenocysteine + H2O <=> Pyruvate + Ammonia + Methaneselenol (R09366, EC 4.4.1.1). Catalysed by cystathionine gamma-lyase: BN889_00467.
* Selenohomocysteine <=> L-Selenomethionine. Selenohomocysteine + 5-Methyltetrahydropteroyltri-L-glutamate <=> L-Selenomethionine + Tetrahydropteroyltri-L-glutamate (R09365, EC 2.1.1.13, 2.1.1.14). Catalysed by 5-methyltetrahydrofolate--homocysteine methyltransferase: metH; 5-methyltetrahydropteroyltriglutamate--homocysteine methyltransferase: metE.
* L-Selenomethionine <=> Methaneselenol. L-Selenomethionine + H2O <=> Methaneselenol + Ammonia + 2-Oxobutanoate (R04770, EC 4.4.1.1). Catalysed by cystathionine gamma-lyase: BN889_00467.
* L-Selenomethionine <=> Selenomethionyl-tRNA(Met). ATP + L-Selenomethionine + tRNA(Met) <=> AMP + Diphosphate + Selenomethionyl-tRNA(Met) (R04773, EC 6.1.1.10). Catalysed by methionyl-tRNA synthetase: metG_1 (BN889_03868).
* Guanosine 3'-phosphate <=> Guanosine. Guanosine 3'-phosphate + H2O <=> Guanosine + Orthophosphate (R02148, EC 3.1.3.6). Catalysed by 5'/3'-nucleotidase: surE.
* Ethanol <=> Acetaldehyde. Ethanol + 2 Ferricytochrome c <=> 2 Ferrocytochrome c + Acetaldehyde + 2 H+ (R05198, EC 1.1.2.8). Catalysed by alcohol dehydrogenase (cytochrome c): exaA (BN889_02154).
* trans-3-Chloroacrylic acid <=> trans-3-Chloroallyl aldehyde. trans-3-Chloroallyl aldehyde + H2O <=> trans-3-Chloroacrylic acid + 2 H+ (R05237, EC 1.2.1.3). Catalysed by aldehyde dehydrogenase (NAD+): BN889_03191.
* trans-3-Chloroallyl aldehyde <=> trans-3-Chloro-2-propene-1-ol. trans-3-Chloro-2-propene-1-ol + NAD+ <=> trans-3-Chloroallyl aldehyde + NADH + H+ (R05233, EC 1.1.1.1). Catalysed by S-(hydroxymethyl)glutathione dehydrogenase / alcohol dehydrogenase: adhC_2, adhC-1; alcohol dehydrogenase, propanol-preferring: adhA.
* cis-3-Chloroacrylic acid <=> cis-3-Chloroallyl aldehyde. cis-3-Chloroallyl aldehyde + H2O <=> cis-3-Chloroacrylic acid + 2 H+ (R05238, EC 1.2.1.3). Catalysed by aldehyde dehydrogenase (NAD+): BN889_03191.
* cis-3-Chloroallyl aldehyde <=> cis-3-Chloro-2-propene-1-ol. cis-3-Chloro-2-propene-1-ol + NAD+ <=> cis-3-Chloroallyl aldehyde + NADH + H+ (R05234, EC 1.1.1.1). Catalysed by S-(hydroxymethyl)glutathione dehydrogenase / alcohol dehydrogenase: adhC_2, adhC-1; alcohol dehydrogenase, propanol-preferring: adhA.
* Chloroacetic acid <=> Chloroacetaldehyde. Chloroacetaldehyde + NAD+ + H2O <=> Chloroacetic acid + NADH + H+ (R05286, EC 1.2.1.3). Catalysed by aldehyde dehydrogenase (NAD+): BN889_03191.
* Chloroacetaldehyde <=> 2-Chloroethanol. 2-Chloroethanol + 2 Ferricytochrome c <=> Chloroacetaldehyde + 2 Ferrocytochrome c + 2 H+ (R05285, EC 1.1.2.8). Catalysed by alcohol dehydrogenase (cytochrome c): exaA.
* Chloroacetic acid <=> Glycolate. Chloroacetic acid + H2O <=> Glycolate + Hydrochloric acid (R05287, EC 3.8.1.2, 3.8.1.3). Catalysed by 2-haloacid dehalogenase: BN889_00841; haloacetate dehalogenase: BN889_02282.
* cis-2-Chloro-4-carboxymethylenebut-2-en-1,4-olide <=> 2-Chloromaleylacetate. cis-2-Chloro-4-carboxymethylenebut-2-en-1,4-olide + H2O <=> 2-Chloromaleylacetate (R05511, EC 3.1.1.45). Catalysed by carboxymethylenebutenolidase: BN889_02956.
* Cobalt-precorrin 3 <=> Cobalt-precorrin 4. Cobalt-precorrin 3 + S-Adenosyl-L-methionine <=> Cobalt-precorrin 4 + S-Adenosyl-L-homocysteine (R05809, EC 2.1.1.131). Catalysed by cobalt-precorrin 5A hydrolase / cobalt-factor III methyltransferase / precorrin-3B C17-methyltransferase: cobJ_2.
* L-Allothreonine <=> Glycine. L-Allothreonine <=> Glycine + Acetaldehyde (R06171, EC 4.1.2.48). Catalysed by threonine aldolase: BN889_00942, ltaA.
* 15(S)-HPETE <=> Arachidonate. Arachidonate + Oxygen <=> 15(S)-HPETE (R01593, EC 1.13.11.33). Catalysed by arachidonate 15-lipoxygenase: BN889_01249.
* 2-Fluorobenzoate <=> 2-Fluorocyclohexadiene-cis,cis-1,2-diol-1-carboxylate. 2-Fluorobenzoate + NADH + H+ + Oxygen <=> 2-Fluorocyclohexadiene-cis,cis-1,2-diol-1-carboxylate + NAD+ (R08100, EC 1.14.12.10). Catalysed by benzoate/toluate 1,2-dioxygenase subunit alpha: xylX; benzoate/toluate 1,2-dioxygenase subunit beta: xylY; benzoate/toluate 1,2-dioxygenase reductase component: xylZ.
* 3-Fluorobenzoate <=> 5-Fluorocyclohexadiene-cis,cis-1,2-diol-1-carboxylate. 3-Fluorobenzoate + NADH + H+ + Oxygen <=> 5-Fluorocyclohexadiene-cis,cis-1,2-diol-1-carboxylate + NAD+ (R08109, EC 1.14.12.10). Catalysed by benzoate/toluate 1,2-dioxygenase subunit alpha: xylX; benzoate/toluate 1,2-dioxygenase subunit beta: xylY; benzoate/toluate 1,2-dioxygenase reductase component: xylZ.
* 5-Fluorocyclohexadiene-cis,cis-1,2-diol-1-carboxylate <=> 4-Fluorocatechol. 5-Fluorocyclohexadiene-cis,cis-1,2-diol-1-carboxylate + NAD+ <=> 4-Fluorocatechol + NADH + CO2 + H+ (R08112, EC 1.3.1.25). Catalysed by dihydroxycyclohexadiene carboxylate dehydrogenase: benD.
* 4-Fluorocatechol <=> 3-Fluoro-cis,cis-muconate. 4-Fluorocatechol + Oxygen <=> 3-Fluoro-cis,cis-muconate (R08115, EC 1.13.11.1). Catalysed by catechol 1,2-dioxygenase: catA.
* 3-Fluoro-cis,cis-muconate <=> 4-Fluoromuconolactone (R08116, EC 5.5.1.1). Catalysed by muconate cycloisomerase: catB.
* 4-Fluoromuconolactone <=> 2-Maleylacetate. 4-Fluoromuconolactone + H2O <=> 2-Maleylacetate + Hydrofluoric acid (R08121, EC 3.1.1.45). Catalysed by carboxymethylenebutenolidase: BN889_02956.
* 4-Fluorobenzoate <=> 4-Fluorocyclohexadiene-cis,cis-1,2-diol-1-carboxylate. 4-Fluorobenzoate + NADH + H+ + Oxygen <=> 4-Fluorocyclohexadiene-cis,cis-1,2-diol-1-carboxylate + NAD+ (R08110, EC 1.14.12.10). Catalysed by benzoate/toluate 1,2-dioxygenase subunit alpha: xylX; benzoate/toluate 1,2-dioxygenase subunit beta: xylY; benzoate/toluate 1,2-dioxygenase reductase component: xylZ.
* 4-Fluorocyclohexadiene-cis,cis-1,2-diol-1-carboxylate <=> 4-Fluorocatechol. 4-Fluorocyclohexadiene-cis,cis-1,2-diol-1-carboxylate + NAD+ <=> 4-Fluorocatechol + NADH + CO2 + H+ (R08113, EC 1.3.1.25). Catalysed by dihydroxycyclohexadiene carboxylate dehydrogenase: benD.
* Ethanol <=> Acetaldehyde. Ethanol + Ubiquinone <=> Acetaldehyde + Ubiquinol (R09479, EC 1.1.5.5). Catalysed by alcohol dehydrogenase (quinone), cytochrome c subunit: BN889_02474.
* FADH2 <=> FAD. FADH2 + NAD+ <=> FAD + NADH + H+ (R09748, EC 1.5.1.36). Catalysed by flavin reductase (NADH): hpaC.
* Reduced riboflavin <=> Riboflavin. Reduced riboflavin + NAD+ <=> Riboflavin + NADH + H+ (R09750, EC 1.5.1.36). Catalysed by flavin reductase (NADH): hpaC.
* Linamarin <=> Acetone cyanohydrin. Linamarin + H2O <=> Acetone cyanohydrin + beta-D-Glucose (R10040, EC 3.2.1.21). Catalysed by beta-glucosidase: bglX.
* (S)-2-Aminobutanoate <=> 2-Oxobutanoate. (S)-2-Aminobutanoate + 2-Oxoglutarate <=> 2-Oxobutanoate + L-Glutamate (R10991, EC 2.6.1.42). Catalysed by branched-chain amino acid aminotransferase: ilvE.
* (S)-2-Aminobutanoate <=> gamma-L-Glutamyl-L-2-aminobutyrate. ATP + L-Glutamate + (S)-2-Aminobutanoate <=> ADP + Orthophosphate + gamma-L-Glutamyl-L-2-aminobutyrate (R10993, EC 6.3.2.2). Catalysed by glutamate---cysteine ligase: gshA.
* gamma-L-Glutamyl-L-2-aminobutyrate <=> Ophthalmate. ATP + gamma-L-Glutamyl-L-2-aminobutyrate + Glycine <=> ADP + Orthophosphate + Ophthalmate (R10994, EC 6.3.2.3). Catalysed by glutathione synthase: gshB.
* H. pylori KDO2-lipid IVA <=> Stearoyl-KDO2-lipid IVA. Octadecanoyl-[acyl-carrier protein] + H. pylori KDO2-lipid IVA <=> Stearoyl-KDO2-lipid IVA + Acyl-carrier protein (R12193, EC 2.3.1.-). Catalysed by Kdo2-lipid IVA lauroyltransferase/acyltransferase: BN889_00040, BN889_03595.
* Acyl-[acyl-carrier protein] <=> Acyl phosphate. Acyl-[acyl-carrier protein] + Orthophosphate <=> Acyl phosphate + Acyl-carrier protein (R12240, EC 2.3.1.274). Catalysed by phosphate acyltransferase: plsX (BN889_03318).
* Daidzin <=> Daidzein. Daidzin + H2O <=> Daidzein + beta-D-Glucose (R13051, EC 3.2.1.21). Catalysed by beta-glucosidase: bglX.
* Acyl-[acyl-carrier protein] + Malonyl-[acyl-carrier protein] <=> 3-Oxoacyl-[acyl-carrier protein] + CO2 + Acyl-carrier protein (R02768, EC 2.3.1.179, 2.3.1.41). Catalysed by 3-oxoacyl-[acyl-carrier-protein] synthase I: BN889_00148, BN889_01723; 3-oxoacyl-[acyl-carrier-protein] synthase II: fabF2, fabF1_2.

Other genes on the map
* BN889_01662: cbb3-type cytochrome c oxidase subunit I [K00404; EC 7.1.1.9]
* BN889_02003: cbb3-type cytochrome c oxidase subunit I [K00404; EC 7.1.1.9]
* BN889_01663: putative cytochrome c [K00406]
* BN889_01664: cytochrome c oxidase subunit [K00407]
* BN889_04926: putative iron-sulfur protein [K00411; EC 7.1.1.8]
* BN889_04925: putative cytochrome b [K00412]
* desA (BN889_00341): delta-9 fatty acid desaturase, DesA [K00507; EC 1.14.19.1]
* atpB (BN889_00014): F-type H+-transporting ATPase subunit a [K02108]
* atpE (BN889_00013): F-type H+-transporting ATPase subunit c [K02110]
* atpA (BN889_00010): F0F1 ATP synthase subunit alpha [K02111; EC 7.1.2.2, 7.2.2.1]
* atpH (BN889_00011): F-type H+-transporting ATPase subunit delta [K02113]
* atpC (BN889_00006): F-type H+-transporting ATPase subunit epsilon [K02114]
* atpG (BN889_00009): F-type H+-transporting ATPase subunit gamma [K02115]
* BN889_00157: cytochrome C oxidase assembly protein [K02258]
* coxA (BN889_00156): cytochrome c oxidase subunit I [K02274; EC 7.1.1.9]
* coxB (BN889_00155): cytochrome c oxidase subunit II [K02275; EC 7.1.1.9]
* coIII (BN889_00158): cytochrome c oxidase subunit III [K02276; EC 7.1.1.9]
* cyoC (BN889_01423): cytochrome o ubiquinol oxidase subunit III [K02299]
* cyoD (BN889_01424): cytochrome o ubiquinol oxidase subunit IV [K02300]
* waaC (BN889_05561): heptosyltransferase I [K02841; EC 2.4.99.23]
* waaF (BN889_05562): heptosyltransferase II [K02843; EC 2.4.99.24]
* waaG (BN889_05560): UDP-glucose:(heptosyl)LPS alpha-1,3-glucosyltransferase [K02844; EC 2.4.1.-]
* waaP (BN889_05559): lipopolysaccharide kinase WaaP [K02848; EC 2.7.1.235]
* pbpC (BN889_02480): penicillin-binding protein 3A [K03587; EC 3.4.16.4]
* ftsI (BN889_04913): penicillin-binding protein 3 [K03587; EC 3.4.16.4]
* mtgA (BN889_00445): monofunctional biosynthetic peptidoglycan transglycosylase [K03814; EC 2.4.99.28]
* vanA (BN889_03196): vanillate O-demethylase oxygenase subunit [K03862; EC 1.14.13.82]
* vanB (BN889_03197): vanillate monooxygenase ferredoxin subunit [K03863]
* BN889_02965: putative NADH dehydrogenase, FAD-containing subunit [K03885; EC 1.6.5.9]
* ndh (BN889_07308): NADH dehydrogenase [K03885; EC 1.6.5.9]
* mrcB (BN889_05232): penicillin-binding protein 1B [K05365; EC 2.4.99.28, 3.4.16.4]
* ponA (BN889_05601): penicillin-binding protein 1A [K05366; EC 2.4.99.28, 3.4.16.4]
* pbpA_1 (BN889_04448): penicillin-binding protein 2 [K05515; EC 3.4.16.4]
* pbpA_2 (BN889_04449): penicillin-binding protein 2 [K05515; EC 3.4.16.4]
* dacC (BN889_04444): D-ala-D-ala-carboxypeptidase [K07258; EC 3.4.16.4]
* BN889_03402: putative D-alanyl-D-alanine carboxypeptidase [K07259; EC 3.4.16.4, 3.4.21.-]
* nirM (BN889_00599): cytochrome c [K08738]
* pvdA_1 (BN889_02614): L-ornithine N5-oxygenase [K10531; EC 1.14.13.195, 1.14.13.196]
* pvdA_2 (BN889_02615): L-ornithine N5-monooxygenase [K10531; EC 1.14.13.195, 1.14.13.196]
* pqsH (BN889_02851): putative FAD-dependent monooxygenase [K17940; EC 1.14.13.182]
* pqsB (BN889_01049): hypothetical protein [K18001; EC 2.3.1.230]
* pqsC (BN889_01050): hypothetical protein [K18002; EC 2.3.1.230]
* pqsD (BN889_01051): 3-oxoacyl-ACP synthase [K18003; EC 2.3.1.262]
* pqsE (BN889_01052): Quinolone signal response protein [K20257; EC 3.1.2.32]
* pchP (BN889_05869): phosphoethanolamine/phosphocholine phosphatase [K21830; EC 3.1.3.75]
* desB (BN889_05439): NADPH-dependent stearoyl-CoA 9-desaturase [K22769; EC 1.14.19.-]

Modules complete in this genome
* Valine/isoleucine biosynthesis, pyruvate => valine / 2-oxobutanoate => isoleucine (M00019)
* Serine biosynthesis, glycerate-3P => serine (M00020)
* Cysteine biosynthesis, serine => cysteine (M00021)
* Shikimate pathway, phosphoenolpyruvate + erythrose-4P => chorismate (M00022)
* Tryptophan biosynthesis, chorismate => tryptophan (M00023)
* Phenylalanine biosynthesis, chorismate => phenylpyruvate => phenylalanine (M00024)
* Riboflavin biosynthesis, plants and bacteria, GTP => riboflavin/FMN/FAD (M00125)
* Tetrahydrofolate biosynthesis, GTP => THF (M00126)
* Histidine biosynthesis, PRPP => histidine (M00026)
* Ornithine biosynthesis, glutamate => ornithine (M00028)
* Pyrimidine degradation, uracil => beta-alanine, thymine => 3-aminoisobutanoate (M00046)
* De novo purine biosynthesis, PRPP + glutamine => IMP (M00048)
* Adenine ribonucleotide biosynthesis, IMP => ADP,ATP (M00049)
* Guanine ribonucleotide biosynthesis, IMP => GDP,GTP (M00050)
* Pyrimidine ribonucleotide biosynthesis, UMP => UDP/UTP,CDP/CTP (M00052)
* Cytochrome c oxidase, cbb3-type (M00156)
* Deoxyribonucleotide biosynthesis, ADP/GDP/CDP/UDP => dATP/dGTP/dCTP/dUTP (M00053)
* Methionine salvage pathway (M00034)
* Leucine degradation, leucine => acetoacetate + acetyl-CoA (M00036)
* Tyrosine biosynthesis, chorismate => arogenate => tyrosine (M00040)
* beta-Oxidation, acyl-CoA synthesis (M00086)
* GABA biosynthesis, eukaryotes, putrescine => GABA (M00135)
* CMP-KDO biosynthesis, ribulose-5P => CMP-KDO (M00063)
* ADP-LDmanHep biosynthesis, sedoheptulose-7P => ADP-LDmanHep (M00064)
* Cysteine biosynthesis, homocysteine + serine => cysteine (M00338)
* Tyrosine degradation, tyrosine => homogentisate (M00044)
* Histidine degradation, histidine => N-formiminoglutamate => glutamate (M00045)
* NADH:quinone oxidoreductase, prokaryotes (M00144)
* Succinate dehydrogenase, prokaryotes (M00149)
* Citrate cycle, first carbon oxidation, oxaloacetate => 2-oxoglutarate (M00010)
* Citrate cycle, second carbon oxidation, 2-oxoglutarate => oxaloacetate (M00011)
* Glycolysis, core module involving three-carbon compounds (M00002)
* Gluconeogenesis, oxaloacetate => fructose-6P (M00003)
* PRPP biosynthesis, ribose-5P => PRPP (M00005)
* NAD biosynthesis, aspartate => quinolinate => NAD (M00115)
* Ubiquinone biosynthesis, prokaryotes, chorismate (+ polyprenyl-PP) => ubiquinol (M00117)
* Glutathione biosynthesis, glutamate => glutathione (M00118)
* Pantothenate biosynthesis, valine/L-aspartate => pantothenate (M00119)
* Pentose phosphate pathway, non-oxidative phase, fructose-6P => ribose-5P (M00007)
* Entner-Doudoroff pathway, glucose-6P => glyceraldehyde-3P + pyruvate (M00008)
* Citrate cycle (TCA cycle, Krebs cycle) (M00009)
* Proline biosynthesis, glutamate => proline (M00015)
* Lysine biosynthesis, succinyl-DAP pathway, aspartate => lysine (M00016)
* Threonine biosynthesis, aspartate => homoserine => threonine (M00018)
* Coenzyme A biosynthesis, pantothenate => CoA (M00120)
* Heme biosynthesis, plants and bacteria, glutamate => heme (M00121)
* Biotin biosynthesis, pimeloyl-ACP/CoA => biotin (M00123)
* Pyridoxal phosphate biosynthesis, erythrose-4P => pyridoxal-P (M00124)
* Assimilatory sulfate reduction, sulfate => H2S (M00176)
* Denitrification, nitrate => nitrogen (M00529)
* Homoprotocatechuate degradation, homoprotocatechuate => 2-oxohept-3-enedioate (M00533)
* Cytochrome bc1 complex respiratory unit (M00151)
* Cytochrome c oxidase, prokaryotes (M00155)
* UDP-Glc biosynthesis, Glc => UDP-Glc (M00549)
* Betaine biosynthesis, choline => betaine (M00555)
* Glycine cleavage system (M00621)
* Und-P-alpha-L-Ara4N biosynthesis, UDP-Glc => UDP-L-Ara4FN => Und-P-alpha-L-Ara4N (M00761)
* Cytochrome o ubiquinol oxidase (M00417)
* Benzoate degradation, benzoate => catechol / methylbenzoate => methylcatechol (M00551)
* Anthranilate degradation, anthranilate => catechol (M00637)
* Catechol ortho-cleavage, catechol => 3-oxoadipate (M00568)
* Isoleucine biosynthesis, threonine => 2-oxobutanoate => isoleucine (M00570)
* Pimeloyl-ACP biosynthesis, BioC-BioH pathway, malonyl-ACP => pimeloyl-ACP (M00572)
* Phosphate acetyltransferase-acetate kinase pathway, acetyl-CoA => acetate (M00579)
* Leucine biosynthesis, 2-oxoisovalerate => 2-oxoisocaproate (M00432)
* Fatty acid biosynthesis, elongation (M00083)
* Pyruvate oxidation, pyruvate => acetyl-CoA (M00307)
* beta-Oxidation (M00087)
* Phosphatidylethanolamine (PE) biosynthesis, PA => PS => PE (M00093)
* Arginine biosynthesis, ornithine => arginine (M00844)
* Siroheme biosynthesis, glutamyl-tRNA => siroheme (M00846)
* dTDP-L-Rha biosynthesis, Glc-1P => dTDP-L-Rha (M00793)
* Pyocyanine biosynthesis, chorismate => pyocyanine (M00835)
* Arginine succinyltransferase pathway, arginine => glutamate (M00879)
* Lipoic acid biosynthesis, plants and bacteria, octanoyl-ACP => dihydrolipoyl-E2/H (M00881)
* Molybdenum cofactor biosynthesis, GTP => molybdenum cofactor (M00880)
* Pyrimidine deoxyribonucleotide biosynthesis, UDP => dTTP (M00938)
* Betaine degradation, bacteria, betaine => pyruvate (M00975)
* UDP-L-FucNAc biosynthesis, UDP-GlcNAc => UDP-L-FucNAc (M00923)
* D-Arginine racemization, D-arginine => L-arginine (M00947)
* Hydroxyproline degradation, trans-4-hydroxy-L-proline => 2-oxoglutarate (M00948)
* Proline degradation, proline => glutamate (M00970)
* Guanine ribonucleotide degradation, GMP => Urate (M00959)
* UDP-GlcNAc biosynthesis, prokaryotes, Fru-6P => UDP-GlcNAc (M00909)
* Adenine ribonucleotide degradation, AMP => Urate (M00958)
* UDP-MurNAc biosynthesis, Fru-6P => UDP-MurNAc (M00995)
* PQS (Pseudomonas quinolone signal) biosynthesis, anthranilate (+ octanoyl-CoA) => HHQ => PQS (M01065)
* PreQ1 biosynthesis, GTP => 7-Aminomethyl-7-deazaguanine (M00988)
* UDP-QuiNAc biosynthesis, UDP-GlcNAc => UDP-QuiNAc (M01009)
* UDP-MurNAc biosynthesis, anhMurNAc => UDP-MurNAc (M00996)
* Methylcitrate cycle (M00982)
* GDP-Man biosynthesis, Fru-6P => GDP-Man (M01000)
* GDP-D-Rha biosynthesis, GDP-Man => GDP-D-Rha (M01018)

Related pathways
* Glycolysis / Gluconeogenesis; Citrate cycle (TCA cycle); Pentose phosphate pathway; Pentose and glucuronate interconversions; Fructose and mannose metabolism; Galactose metabolism; Ascorbate and aldarate metabolism; Fatty acid biosynthesis; Fatty acid degradation; Ubiquinone and other terpenoid-quinone biosynthesis; Oxidative phosphorylation; Arginine biosynthesis; Purine metabolism; Pyrimidine metabolism; Alanine, aspartate and glutamate metabolism; Glycine, serine and threonine metabolism; Monobactam biosynthesis; Cysteine and methionine metabolism; Valine, leucine and isoleucine degradation; Valine, leucine and isoleucine biosynthesis; Lysine biosynthesis; Lysine degradation; Arginine and proline metabolism; Carbapenem biosynthesis; Histidine metabolism; Tyrosine metabolism; Phenylalanine metabolism; Chlorocyclohexane and chlorobenzene degradation; Benzoate degradation; Fluorobenzoate degradation; Tryptophan metabolism; Phenylalanine, tyrosine and tryptophan biosynthesis; Novobiocin biosynthesis; Phenazine biosynthesis; beta-Alanine metabolism; Taurine and hypotaurine metabolism; Phosphonate and phosphinate metabolism; Selenocompound metabolism; Cyanoamino acid metabolism; D-Amino acid metabolism; Glutathione metabolism; Starch and sucrose metabolism; Amino sugar and nucleotide sugar metabolism; Streptomycin biosynthesis; Polyketide sugar unit biosynthesis; Acarbose and validamycin biosynthesis; Lipopolysaccharide biosynthesis; O-Antigen nucleotide sugar biosynthesis; Exopolysaccharide biosynthesis; Peptidoglycan biosynthesis; Teichoic acid biosynthesis; Glycerolipid metabolism; Inositol phosphate metabolism; Glycerophospholipid metabolism; Ether lipid metabolism; alpha-Linolenic acid metabolism; Sphingolipid metabolism; Pyruvate metabolism; Xylene degradation; Toluene degradation; Chloroalkane and chloroalkene degradation; Naphthalene degradation; Aminobenzoate degradation; Glyoxylate and dicarboxylate metabolism; Nitrotoluene degradation; Propanoate metabolism; Styrene degradation; Butanoate metabolism; C5-Branched dibasic acid metabolism; One carbon pool by folate; Methane metabolism; Carbon fixation by Calvin cycle; Other carbon fixation pathways; Thiamine metabolism; Riboflavin metabolism; Vitamin B6 metabolism; Nicotinate and nicotinamide metabolism; Pantothenate and CoA biosynthesis; Biotin metabolism; Lipoic acid metabolism; Folate biosynthesis; Atrazine degradation; Porphyrin metabolism; Terpenoid backbone biosynthesis; Pinene, camphor and geraniol degradation; Nitrogen metabolism; Sulfur metabolism; Caprolactam degradation; Degradation of flavonoids; Biosynthesis of various other secondary metabolites; Biosynthesis of various plant secondary metabolites; Biosynthesis of unsaturated fatty acids; Biosynthesis of siderophore group nonribosomal peptides
